Inositol phosphate metabolism in Bacillus subtilis subsp. subtilis str. 168
Subsystem of Bacillus subtilis subsp. subtilis str. 168_GCF_000009045.1.seed (wupeng1998/PEAR), a genome-scale metabolic model of Bacillus subtilis subsp. subtilis str. 168. It holds 6 reactions and 5 genes.
The model file names no subsystems; reactions are grouped by the subsystem or pathway that their identifiers have in BiGG, VMH, KEGG or MetaCyc, so a group may be only a fragment of its pathway.

1. 1D-myo-Inositol 1-phosphate phosphohydrolase (rxn00881_c0), EC 3.1.3.25
   H2O + Inositol 1-phosphate => Phosphate + L-Inositol  (cytosol)
   Genes: suhB

2. ATP:5-dehydro-2-deoxy-D-gluconate 6-phosphotransferase (rxn03023_c0), EC 2.7.1.92
   ATP + 5-Dehydro-2-deoxy-D-gluconate => ADP + H+ + DKHP  (cytosol)
   Genes: iolC

3. 2-Deoxy-5-keto-D-gluconic acid 6-phosphate Dihydroxyacetone phosphate-lyase (rxn01176_c0), EC 4.1.2.29
   DKHP <=> Glycerone-phosphate + 3-Oxopropanoate  (cytosol)
   Genes: iolJ

4. 5-Deoxy-glucuranate isomerase (rxn12146_c0), EC 5.3.1.-
   5-Deoxy glucuronic acid <=> DKH  (cytosol)
   Genes: iolB

5. 1D-myo-Inositol 4-phosphate phosphohydrolase (rxn00882_c0), EC 3.1.3.25
   H2O + Inositol 4-phosphate => Phosphate + L-Inositol  (cytosol)
   Genes: suhB

6. 2,4,6/3,5-Pentahydroxycyclohexanone hydro-lyase (rxn02007_c0), EC 4.2.1.44
   2-Inosose => H2O + DKDI  (cytosol)
   Genes: iolE

Genes: suhB, iolC, iolJ, iolB, iolE